One subsystem of 380_genome (pavan-kumar-s/community_modelling), a genome-scale metabolic model of an organism or community that the file does not name: 18 reactions and 1 gene.

- H2O + O2 + Tryptamine → H2O2 + NH3 + Indoleacetaldehyde in the cytosol. Tryptamine:oxygen oxidoreductase(deaminating)(flavin-containing) (EC 1.4.3.4, 1.4.3.9), encoded by NODE_3_81889_82989.
- H2O + O2 + Tyramine → H2O2 + NH3 + 4-Hydroxyphenylacetaldehyde in the cytosol. Tyramine:oxygen oxidoreductase(deaminating)(flavin-containing) (EC 1.4.3.4, 1.4.3.9), encoded by NODE_3_81889_82989.
- H2O + O2 + Aminoacetone → H2O2 + NH3 + 2-Oxopropanal in the cytosol. Aminoacetone:oxygen oxidoreductase(deaminating)(flavin-containing) (EC 1.4.3.4, 1.4.3.9), encoded by NODE_3_81889_82989.
- H2O + O2 + Arterenol → H2O2 + NH3 + 3,4-Dihydroxymandelaldehyde in the cytosol. 4-[(1R)-2-Amino-1-hydroxyethyl]-1,2-benzenediol:oxygen oxidoreductase(deaminating)(flavin-containing) (EC 1.4.3.4, 1.4.3.9), encoded by NODE_3_81889_82989.
- H2O + O2 + Phenethylamine → H2O2 + NH3 + alpha-Tolualdehyde in the cytosol. Phenethylamine:oxygen oxidoreductase (deaminating) (EC 1.4.3.4, 1.4.3.9), encoded by NODE_3_81889_82989.
- H2O + O2 + Serotonin → H2O2 + NH3 + 5-Hydroxyindoleacetaldehyde in the cytosol. 5-Hydroxytryptamine:oxygen oxidoreductase(deaminating)(flavin-containing) (EC 1.4.3.4, 1.4.3.9), encoded by NODE_3_81889_82989.
- H2O + O2 + L-Adrenaline → H2O2 + Methanamine + 3,4-Dihydroxymandelaldehyde in the cytosol. 4-[(1R)-1-Hydroxy-2-(methylamino)ethyl]-1,2-benzenediol:oxygen oxidoreductase(deaminating)(flavin-containing) (EC 1.4.3.4, 1.4.3.9), encoded by NODE_3_81889_82989.
- H2O + O2 + N-Acetylputrescine → H2O2 + NH3 + N4-Acetylaminobutanal in the cytosol. N-Acetylputrescine:oxygen oxidoreductase(deaminating)(flavin-containing) (EC 1.4.3.4, 1.4.3.9), encoded by NODE_3_81889_82989.
- H2O + O2 + Dopamine → H2O2 + NH3 + Protocatechuatealdehyde in the cytosol. 4-(2-Aminoethyl)-1,2-benzenediol:oxygen oxidoreductase(deaminating)(flavin-containing) (EC 1.4.3.4, 1.4.3.9), encoded by NODE_3_81889_82989.
- H2O + O2 + 3-Methylhistamine → H2O2 + NH3 + Methylimidazoleacetaldehyde in the cytosol. N-Methylhistamine:oxygen oxidoreductase (deaminating) (copper-containing) (EC 1.4.3.4, 1.4.3.9), encoded by NODE_3_81889_82989.
- H2O + O2 + 3-Methoxytyramine → H2O2 + NH3 + 3-Methoxy-4-hydroxyphenylacetaldehyde in the cytosol. 3-Methoxytyramine:oxygen oxidoreductase (deaminating) (copper-containing) (EC 1.4.3.4, 1.4.3.9), encoded by NODE_3_81889_82989.
- H2O + O2 + L-Normetanephrine → H2O2 + NH3 + 3-Methoxy-4-hydroxyphenylglycolaldehyde in the cytosol. L-Normetanephrine:oxygen oxidoreductase (deaminating) (copper-containing) (EC 1.4.3.4, 1.4.3.9), encoded by NODE_3_81889_82989.
- H2O + O2 + L-Metanephrine → H2O2 + Methanamine + 3-Methoxy-4-hydroxyphenylglycolaldehyde in the cytosol. L-Metanephrine:oxygen oxidoreductase (deaminating) (flavin-containing) (EC 1.4.3.4, 1.4.3.9), encoded by NODE_3_81889_82989.
- O2 + 3-Hydroxykynurenamine → H2O2 + NH3 + Quinoline-4,8-diol in the cytosol. 3-Hydroxykynurenamine:oxygen oxidoreductase(deaminating)(flavin-containing) (EC 1.4.3.4, 1.4.3.9), encoded by NODE_3_81889_82989.
- O2 + 5-Hydroxykynurenamine → H2O2 + NH3 + Quinoline-4,6-diol in the cytosol. 5-Hydroxykynurenamine:oxygen oxidoreductase(deaminating)(flavin-containing) (EC 1.4.3.4, 1.4.3.9), encoded by NODE_3_81889_82989.
- H2O + O2 + Didemethylcitalopram → H2O2 + NH3 + Citalopram aldehyde in the cytosol. didemethylcitalopram:oxygen oxidoreductase(deaminating)(flavin-containing) (EC 1.4.3.4, 1.4.3.9), encoded by NODE_3_81889_82989.
- H2O + O2 + Citalopram → H2O2 + Citalopram aldehyde + (CH3)2NH in the cytosol. Citalopram:oxygen oxidoreductase(deaminating)(flavin-containing) (EC 1.4.3.4, 1.4.3.9), encoded by NODE_3_81889_82989.
- H2O + O2 + Demethylcitalopram → H2O2 + Methanamine + Citalopram aldehyde in the cytosol. Demethylcitalopram:oxygen oxidoreductase(deaminating)(flavin-containing) (EC 1.4.3.4, 1.4.3.9), encoded by NODE_3_81889_82989.

Subsystem: L-tryptophan degradation VI (via tryptamine)